Reactions with no subsystem in Chromobacterium violaceum ATCC 12472 (part 1 of 2)
Subsystem of KBase model GCF_000007705.1, a genome-scale metabolic model of Chromobacterium violaceum ATCC 12472. It holds 220 reactions and 190 genes.

reaction | equation | compartment | EC | gene rule | PMID
rxn05250_c0: FACOAL160(ISO) | ATP + CoA + fa6 → PPi + AMP + fa6coa | cytosol | 6.2.1.3 | CV_RS07125 and CV_RS00405 and CV_RS20020 and CV_RS08720 | -
rxn10219_c0: isohexadecanoyl-1-acylglycerol-3-phosphate O-acyltransferase | fa6coa + 1-isohexadecanoyl-sn-glycerol 3-phosphate → CoA + H+ + 1,2-diisohexadecanoyl-sn-glycerol 3-phosphate | cytosol | 2.3.1.51 | CV_RS08130 | -
rxn10225_c0: isohexadecanoyl-phosphatidate cytidylyltransferase | CTP + 1,2-diisohexadecanoyl-sn-glycerol 3-phosphate ⇌ PPi + H+ + CDP-1,2-diisohexadecanoylglycerol | cytosol | 2.7.7.41 | CV_RS10780 | -
rxn10231_c0: isohexadecanoyl-CDPdiacylglycerol-serine O-phosphatidyltransferase | L-Serine + CDP-1,2-diisohexadecanoylglycerol → CMP + 2 H+ + Diisohexadecanoylphosphatidylserine | cytosol | 2.7.8.8 | pssA | -
rxn10237_c0: isohexadecanoyl-phosphatidylserine decarboxylase | 2 H+ + Diisohexadecanoylphosphatidylserine ⇌ CO2 + Diisohexadecanoylphosphatidylethanolamine | cytosol | 4.1.1.65 | asd | -
rxn10264_c0: isohexadecanoyl-CDPdiacylglycerol:sn-glycerol-3-phosphate 3-phosphatidyltransferase | Glycerol-3-phosphate + CDP-1,2-diisohexadecanoylglycerol ⇌ CMP + Diisohexadecanoylphosphatidylglycerophosphate | cytosol | 2.7.8.5 | pgsA | -
rxn10270_c0: isohexadecanoyl-Phosphatidylglycerophosphate phosphohydrolase | H2O + Diisohexadecanoylphosphatidylglycerophosphate → Phosphate + H+ + Diisohexadecanoylphosphatidylglycerol | cytosol | 3.1.3.27 | CV_RS11700 | -
rxn10342_c0: isohexadecanoyl-cardiolipin synthase | 2 Diisohexadecanoylphosphatidylglycerol ⇌ Glycerol + Isohexadecanoylcardiolipin (B. subtilis) | cytosol | - | CV_RS19965 | -
rxn10336_c0: stearoyl-cardiolipin synthase | 2 Phosphatidylglycerol dioctadecanoyl ⇌ Glycerol + Stearoylcardiolipin (B. subtilis) | cytosol | - | CV_RS19965 | -
rxn10337_c0: isoheptadecanoyl-cardiolipin synthase | 2 Diisoheptadecanoylphosphatidylglycerol ⇌ Glycerol + Isoheptadecanoylcardiolipin (B. subtilis) | cytosol | - | CV_RS19965 | -
rxn10338_c0: anteisoheptadecanoyl-cardiolipin synthase | 2 Dianteisoheptadecanoylphosphatidylglycerol ⇌ Glycerol + Anteisoheptadecanoylcardiolipin (B. subtilis) | cytosol | - | CV_RS19965 | -
rxn10335_c0: myristoyl-cardiolipin synthase | 2 Phosphatidylglycerol ditetradecanoyl ⇌ Glycerol + Myristoylcardiolipin (B. subtilis) | cytosol | - | CV_RS19965 | -
rxn10340_c0: isopentadecanoyl-cardiolipin synthase | 2 Diisopentadecanoylphosphatidylglycerol ⇌ Glycerol + Isopentadecanoylcardiolipin (B. subtilis) | cytosol | - | CV_RS19965 | -
rxn10334_c0: palmitoyl-cardiolipin synthase | 2 Phosphatidylglycerol dihexadecanoyl ⇌ Glycerol + Palmitoylcardiolipin (B. subtilis) | cytosol | - | CV_RS19965 | -
rxn10339_c0: isotetradecanoyl-cardiolipin synthase | 2 Diisotetradecanoylphosphatidylglycerol ⇌ Glycerol + Isotetradecanoylcardiolipin (B. subtilis) | cytosol | - | CV_RS19965 | -
rxn10341_c0: anteisopentadecanoyl-cardiolipin synthase | 2 Dianteisopentadecanoylphosphatidylglycerol ⇌ Glycerol + Anteisopentadecanoylcardiolipin (B. subtilis) | cytosol | - | CV_RS19965 | -
bio1_biomass: GramNegativeBiomass auto biomass | 35.5403 H2O + 40.1102 ATP + 0.00309647 NAD + 0.00309647 NADP + 0.00309647 CoA + 0.00309647 FAD + 0.00309647 Pyridoxal phosphate + 0.00309647 S-Adenosyl-L-methionine + 0.219088 L-Glutamate + 0.00309647 Heme + 0.00309647 Mn2+ + 0.50987 Glycine + 0.00309647 Zn2+ + 0.427934 L-Alanine + 0.135407 GTP + 0.285438 L-Lysine + 0.200831 L-Aspartate + 0.00309647 GSH + 0.00309647 Sulfate + 0.246697 L-Arginine + 0.0841036 CTP + 0.219088 L-Glutamine + 0.179456 L-Serine + 0.00309647 TPP + 0.00309647 Cu2+ + 0.127801 L-Methionine + 0.0908319 UTP + 0.00309647 Ca2+ + 0.0472019 L-Tryptophan + 0.154519 L-Phenylalanine + 0.120677 L-Tyrosine + 0.0761465 L-Cysteine + 0.00309647 Tetrahydrofolate + 0.00309647 Cl- + 0.375389 L-Leucine + 0.0112768 dATP + 0.00309647 Putrescine + 0.0792636 L-Histidine + 0.184355 L-Proline + 0.200831 L-Asparagine + 0.00309647 Co2+ + 0.352233 L-Valine + 0.211073 L-Threonine + 0.00309647 Calomide + 0.00309647 10-Formyltetrahydrofolate + 0.00309647 K+ + 0.00309647 Riboflavin + 0.0207596 dGTP + 0.00309647 Mg + 0.00309647 Spermidine + 0.241799 L-Isoleucine + 0.00309647 5-Methyltetrahydrofolate + 0.0207596 dCTP + 0.0112768 TTP + 0.00309647 Siroheme + 0.0250106 Bactoprenyl diphosphate + 0.00309647 Fe2+ + 0.00309647 fe3 + 0.00309647 ACP + 0.00309647 2-Demethylmenaquinone 8 + 0.0250106 core oligosaccharide lipid A + 0.00309647 Menaquinone 8 + 0.010648 phosphatidylethanolamine dioctadecanoyl + 0.010648 Phosphatidylglycerol dioctadecanoyl + 0.00309647 Ubiquinone-8 + 0.0250106 Peptidoglycan polymer (n subunits) + 0.010648 Diisoheptadecanoylphosphatidylethanolamine + 0.010648 Dianteisoheptadecanoylphosphatidylethanolamine + 0.010648 Diisoheptadecanoylphosphatidylglycerol + 0.010648 Dianteisoheptadecanoylphosphatidylglycerol + 0.010648 Stearoylcardiolipin (B. subtilis) + 0.010648 Isoheptadecanoylcardiolipin (B. subtilis) + 0.010648 Anteisoheptadecanoylcardiolipin (B. subtilis) + Protein biosynthesis + DNA replication + RNA transcription → 40 ADP + 39.9969 Phosphate + 0.484591 PPi + 40 H+ + 0.00309647 Dimethylbenzimidazole + 0.00309647 Cobinamide + Biomass + 0.00309647 apo-ACP + 0.0250106 Peptidoglycan polymer (n-1 subunits) | cytosol | - | - | -
rxn10199_c0: Peptidoglycan subunit synthesis | Undecaprenyl-diphospho-N-acetylmuramoyl--N-acetylglucosamine-L-ala-D-glu-meso-2-6-diaminopimeloyl-D-ala-D-ala + Peptidoglycan polymer (n-1 subunits) ⇌ Bactoprenyl diphosphate + Peptidoglycan polymer (n subunits) | cytosol | - | pbpC and CV_RS04090 | -
rxn10258_c0: isohexadecanoyl-Diacylglycerol kinase | ATP + 1,2-Diisohexadecanoyl-sn-glycerol ⇌ ADP + 1,2-diisohexadecanoyl-sn-glycerol 3-phosphate | cytosol | 2.7.1.107 | CV_RS21220 | -
rxn10210_c0: isohexadecanoyl-glycerol-3-phosphate O-acyltransferase | Glycerol-3-phosphate + fa6coa → CoA + 1-isohexadecanoyl-sn-glycerol 3-phosphate | cytosol | 2.3.1.15 | plsY and plsX | -
rxn05456_c0: 14-methyl-pentadecanoyl-ACP:[acyl-carrier-protein] transferase | CoA + 2 H+ + 14-methyl-pentadecanoyl-ACP ⇌ fa6coa + ACP | cytosol | 2.3.1.0 | fabD | -
rxn05457_c0: [Acyl-carrier-protein] acetyltransferase | CoA + Myristoyl-ACP ⇌ Myristoyl-CoA + ACP | cytosol | - | fabD | -
rxn10203_c0: myristoyl-glycerol-3-phosphate O-acyltransferase | Glycerol-3-phosphate + Myristoyl-CoA → CoA + 1-tetradecanoyl-sn-glycerol 3-phosphate | cytosol | 2.3.1.15 | plsY and plsX | -
rxn10212_c0: myristoyl-1-acylglycerol-3-phosphate O-acyltransferase | H+ + Myristoyl-CoA + 1-tetradecanoyl-sn-glycerol 3-phosphate → CoA + 1,2-ditetradecanoyl-sn-glycerol 3-phosphate | cytosol | 2.3.1.51 | CV_RS08130 | -
rxn05459_c0: stearyl-ACP:[acyl-carrier-protein] transferase | CoA + H+ + Octodecanoyl-ACP ⇌ strcoa + ACP | cytosol | 2.3.1.3 | fabD | -
rxn10213_c0: stearoyl-1-acylglycerol-3-phosphate O-acyltransferase | H+ + strcoa + 1-octadecanoyl-sn-glycerol 3-phosphate → CoA + 1,2-dioctadecanoyl-sn-glycerol 3-phosphate | cytosol | 2.3.1.51 | CV_RS08130 | -
rxn05453_c0: 13-methyl-tetra-decanoyl-ACP:[acyl-carrier-protein] transferase | CoA + 2 H+ + 13-methyl-tetra-decanoyl-ACP ⇌ fa3coa + ACP | cytosol | 2.3.1.0 | fabD | -
rxn10208_c0: isopentadecanoyl-glycerol-3-phosphate O-acyltransferase | Glycerol-3-phosphate + fa3coa → CoA + 1-isopentadecanoyl-sn-glycerol 3-phosphate | cytosol | 2.3.1.15 | plsY and plsX | -
rxn10217_c0: isopentadecanoyl-1-acylglycerol-3-phosphate O-acyltransferase | fa3coa + 1-isopentadecanoyl-sn-glycerol 3-phosphate → CoA + H+ + 1,2-diisopentadecanoyl-sn-glycerol 3-phosphate | cytosol | 2.3.1.51 | CV_RS08130 | -
rxn10256_c0: isopentadecanoyl-Diacylglycerol kinase | ATP + 1,2-Diisopentadecanoyl-sn-glycerol ⇌ ADP + 1,2-diisopentadecanoyl-sn-glycerol 3-phosphate | cytosol | 2.7.1.107 | CV_RS21220 | -
rxn10223_c0: isopentadecanoyl-phosphatidate cytidylyltransferase | CTP + 1,2-diisopentadecanoyl-sn-glycerol 3-phosphate ⇌ PPi + H+ + CDP-1,2-diisopentadecanoylglycerol | cytosol | 2.7.7.41 | CV_RS10780 | -
rxn10262_c0: isopentadecanoyl-CDPdiacylglycerol:sn-glycerol-3-phosphate 3-phosphatidyltransferase | Glycerol-3-phosphate + CDP-1,2-diisopentadecanoylglycerol ⇌ CMP + Diisopentadecanoylphosphatidylglycerophosphate | cytosol | 2.7.8.5 | pgsA | -
rxn10268_c0: isopentadecanoyl-Phosphatidylglycerophosphate phosphohydrolase | H2O + Diisopentadecanoylphosphatidylglycerophosphate → Phosphate + H+ + Diisopentadecanoylphosphatidylglycerol | cytosol | 3.1.3.27 | CV_RS11700 | -
rxn10229_c0: isopentadecanoyl-CDPdiacylglycerol-serine O-phosphatidyltransferase | L-Serine + CDP-1,2-diisopentadecanoylglycerol → CMP + 2 H+ + Diisopentadecanoylphosphatidylserine | cytosol | 2.7.8.8 | pssA | -
rxn10235_c0: isopentadecanoyl-phosphatidylserine decarboxylase | 2 H+ + Diisopentadecanoylphosphatidylserine ⇌ CO2 + Diisopentadecanoylphosphatidylethanolamine | cytosol | 4.1.1.65 | asd | -
rxn05358_c0: 2-methylbutanoyl-CoA:[acyl-carrier-protein] transferase | 2-Methylbutyryl-CoA + ACP ⇌ CoA + H+ + 2-methylbutyryl-ACP | cytosol | 2.3.1.0 | fabD | -
rxn05359_c0: 4-methyl-3-oxo-hexanoyl-ACP:malonyl-[acyl-carrier-protein] C-acyltransferase (decarboxylating) | Malonyl-acyl-carrierprotein- + 2-methylbutyryl-ACP → CO2 + ACP + 4-methyl-3-oxo-hexanoyl-ACP | cytosol | 2.3.1.0 | CV_RS19560 and CV_RS07535 and CV_RS19565 and CV_RS03945 and CV_RS05370 and fabF and CV_RS16850 | -
rxn05408_c0: 2-methylpropionyl-CoA:[acyl-carrier-protein] transferase | Isobutyryl-CoA + ACP ⇌ CoA + H+ + isobutyryl-ACP | cytosol | 2.3.1.0 | fabD | -
rxn05409_c0: 2-methylpropionyl-ACP:malonyl-[acyl-carrier-protein] C-acyltransferase (decarboxylating) | Malonyl-acyl-carrierprotein- + isobutyryl-ACP → CO2 + ACP + 4-methyl-3-oxo-pentanoyl-ACP | cytosol | 2.3.1.0 | CV_RS19560 and CV_RS07535 and CV_RS19565 and CV_RS03945 and CV_RS05370 and fabF and CV_RS16850 | -
rxn05452_c0: 14-methyl-hexa-decanoyl-ACP:[acyl-carrier-protein] transferase | CoA + 2 H+ + 14-methyl-hexa-decanoyl-ACP ⇌ fa12coa + ACP | cytosol | 2.3.1.0 | fabD | -
rxn10215_c0: anteisoheptadecanoyl-1-acylglycerol-3-phosphate O-acyltransferase | fa12coa + 1-anteisoheptadecanoyl-sn-glycerol 3-phosphate → CoA + H+ + 1,2-dianteisoheptadecanoyl-sn-glycerol 3-phosphate | cytosol | 2.3.1.51 | CV_RS08130 | -
rxn10254_c0: anteisoheptadecanoyl-Diacylglycerol kinase | ATP + 1,2-Dianteisoheptadecanoyl-sn-glycerol ⇌ ADP + 1,2-dianteisoheptadecanoyl-sn-glycerol 3-phosphate | cytosol | 2.7.1.107 | CV_RS21220 | -
rxn10221_c0: anteisoheptadecanoyl-phosphatidate cytidylyltransferase | CTP + 1,2-dianteisoheptadecanoyl-sn-glycerol 3-phosphate ⇌ PPi + H+ + CDP-1,2-dianteisoheptadecanoylglycerol | cytosol | 2.7.7.41 | CV_RS10780 | -
rxn10227_c0: anteisoheptadecanoyl-CDPdiacylglycerol-serine O-phosphatidyltransferase | L-Serine + CDP-1,2-dianteisoheptadecanoylglycerol → CMP + 2 H+ + Dianteisoheptadecanoylphosphatidylserine | cytosol | 2.7.8.8 | pssA | -
rxn10233_c0: anteisoheptadecanoyl-phosphatidylserine decarboxylase | 2 H+ + Dianteisoheptadecanoylphosphatidylserine ⇌ CO2 + Dianteisoheptadecanoylphosphatidylethanolamine | cytosol | 4.1.1.65 | asd | -
rxn10260_c0: anteisoheptadecanoyl-CDPdiacylglycerol:sn-glycerol-3-phosphate 3-phosphatidyltransferase | Glycerol-3-phosphate + CDP-1,2-dianteisoheptadecanoylglycerol ⇌ CMP + Dianteisoheptadecanoylphosphatidylglycerophosphate | cytosol | 2.7.8.5 | pgsA | -
rxn10266_c0: anteisoheptadecanoyl-Phosphatidylglycerophosphate phosphohydrolase | H2O + Dianteisoheptadecanoylphosphatidylglycerophosphate → Phosphate + H+ + Dianteisoheptadecanoylphosphatidylglycerol | cytosol | 3.1.3.27 | CV_RS11700 | -
rxn10206_c0: anteisoheptadecanoyl-glycerol-3-phosphate O-acyltransferase | Glycerol-3-phosphate + fa12coa → CoA + 1-anteisoheptadecanoyl-sn-glycerol 3-phosphate | cytosol | 2.3.1.15 | plsY and plsX | -
rxn05451_c0: 12-methyl-tetra-decanoyl-ACP:[acyl-carrier-protein] transferase | CoA + 2 H+ + 12-methyl-tetra-decanoyl-ACP ⇌ fa4coa + ACP | cytosol | 2.3.1.0 | fabD | -
rxn10209_c0: anteisopentadecanoyl-glycerol-3-phosphate O-acyltransferase | Glycerol-3-phosphate + fa4coa → CoA + 1-anteisopentadecanoyl-sn-glycerol 3-phosphate | cytosol | 2.3.1.15 | plsY and plsX | -
rxn10218_c0: anteisopentadecanoyl-1-acylglycerol-3-phosphate O-acyltransferase | fa4coa + 1-anteisopentadecanoyl-sn-glycerol 3-phosphate → CoA + H+ + 1,2-dianteisopentadecanoyl-sn-glycerol 3-phosphate | cytosol | 2.3.1.51 | CV_RS08130 | -
rxn10224_c0: anteisopentadecanoyl-phosphatidate cytidylyltransferase | CTP + 1,2-dianteisopentadecanoyl-sn-glycerol 3-phosphate ⇌ PPi + H+ + CDP-1,2-dianteisopentadecanoylglycerol | cytosol | 2.7.7.41 | CV_RS10780 | -
rxn10230_c0: anteisopentadecanoyl-CDPdiacylglycerol-serine O-phosphatidyltransferase | L-Serine + CDP-1,2-dianteisopentadecanoylglycerol → CMP + 2 H+ + Dianteisopentadecanoylphosphatidylserine | cytosol | 2.7.8.8 | pssA | -
rxn10236_c0: anteisopentadecanoyl-phosphatidylserine decarboxylase | 2 H+ + Dianteisopentadecanoylphosphatidylserine ⇌ CO2 + Dianteisopentadecanoylphosphatidylethanolamine | cytosol | 4.1.1.65 | asd | -
rxn10263_c0: anteisopentadecanoyl-CDPdiacylglycerol:sn-glycerol-3-phosphate 3-phosphatidyltransferase | Glycerol-3-phosphate + CDP-1,2-dianteisopentadecanoylglycerol ⇌ CMP + Dianteisopentadecanoylphosphatidylglycerophosphate | cytosol | 2.7.8.5 | pgsA | -
rxn10269_c0: anteisopentadecanoyl-Phosphatidylglycerophosphate phosphohydrolase | H2O + Dianteisopentadecanoylphosphatidylglycerophosphate → Phosphate + H+ + Dianteisopentadecanoylphosphatidylglycerol | cytosol | 3.1.3.27 | CV_RS11700 | -
rxn10257_c0: anteisopentadecanoyl-Diacylglycerol kinase | ATP + 1,2-Dianteisopentadecanoyl-sn-glycerol ⇌ ADP + 1,2-dianteisopentadecanoyl-sn-glycerol 3-phosphate | cytosol | 2.7.1.107 | CV_RS21220 | -
rxn05455_c0: 12-methyl-tridecanoyl-ACP:[acyl-carrier-protein] transferase | CoA + 2 H+ + 12-methyl-tridecanoyl-ACP ⇌ fa1coa + ACP | cytosol | 2.3.1.0 | fabD | -
rxn10216_c0: isotetradecanoyl-1-acylglycerol-3-phosphate O-acyltransferase | fa1coa + 1-isotetradecanoyl-sn-glycerol 3-phosphate → CoA + H+ + 1,2-diisotetradecanoyl-sn-glycerol 3-phosphate | cytosol | 2.3.1.51 | CV_RS08130 | -
rxn10222_c0: isotetradecanoyl-phosphatidate cytidylyltransferase | CTP + 1,2-diisotetradecanoyl-sn-glycerol 3-phosphate ⇌ PPi + H+ + CDP-1,2-diisotetradecanoylglycerol | cytosol | 2.7.7.41 | CV_RS10780 | -
rxn10228_c0: isotetradecanoyl-CDPdiacylglycerol-serine O-phosphatidyltransferase | L-Serine + CDP-1,2-diisotetradecanoylglycerol → CMP + 2 H+ + Diisotetradecanoylphosphatidylserine | cytosol | 2.7.8.8 | pssA | -
rxn10234_c0: isotetradecanoyl-phosphatidylserine decarboxylase | 2 H+ + Diisotetradecanoylphosphatidylserine ⇌ CO2 + Diisotetradecanoylphosphatidylethanolamine | cytosol | 4.1.1.65 | asd | -
rxn10261_c0: isotetradecanoyl-CDPdiacylglycerol:sn-glycerol-3-phosphate 3-phosphatidyltransferase | Glycerol-3-phosphate + CDP-1,2-diisotetradecanoylglycerol ⇌ CMP + Diisotetradecanoylphosphatidylglycerophosphate | cytosol | 2.7.8.5 | pgsA | -
rxn10267_c0: isotetradecanoyl-Phosphatidylglycerophosphate phosphohydrolase | H2O + Diisotetradecanoylphosphatidylglycerophosphate → Phosphate + H+ + Diisotetradecanoylphosphatidylglycerol | cytosol | 3.1.3.27 | CV_RS11700 | -
rxn10255_c0: isotetradecanoyl-Diacylglycerol kinase | ATP + 1,2-Diisotetradecanoyl-sn-glycerol ⇌ ADP + 1,2-diisotetradecanoyl-sn-glycerol 3-phosphate | cytosol | 2.7.1.107 | CV_RS21220 | -
rxn10207_c0: isotetradecanoyl-glycerol-3-phosphate O-acyltransferase | Glycerol-3-phosphate + fa1coa → CoA + 1-isotetradecanoyl-sn-glycerol 3-phosphate | cytosol | 2.3.1.15 | plsY and plsX | -
rxn05454_c0: 15-methyl-hexa-decanoyl-ACP:[acyl-carrier-protein] transferase | CoA + 2 H+ + 15-methyl-hexa-decanoyl-ACP ⇌ fa11coa + ACP | cytosol | 2.3.1.0 | fabD | -
rxn10205_c0: isoheptadecanoyl-glycerol-3-phosphate O-acyltransferase | Glycerol-3-phosphate + fa11coa → CoA + 1-isoheptadecanoyl-sn-glycerol 3-phosphate | cytosol | 2.3.1.15 | plsY and plsX | -
rxn10214_c0: isoheptadecanoyl-1-acylglycerol-3-phosphate O-acyltransferase | fa11coa + 1-isoheptadecanoyl-sn-glycerol 3-phosphate → CoA + H+ + 1,2-diisoheptadecanoyl-sn-glycerol 3-phosphate | cytosol | 2.3.1.51 | CV_RS08130 | -
rxn10253_c0: isoheptadecanoyl-Diacylglycerol kinase | ATP + 1,2-Diisoheptadecanoyl-sn-glycerol ⇌ ADP + 1,2-diisoheptadecanoyl-sn-glycerol 3-phosphate | cytosol | 2.7.1.107 | CV_RS21220 | -
rxn10220_c0: isoheptadecanoyl-phosphatidate cytidylyltransferase | CTP + 1,2-diisoheptadecanoyl-sn-glycerol 3-phosphate ⇌ PPi + H+ + CDP-1,2-diisoheptadecanoylglycerol | cytosol | 2.7.7.41 | CV_RS10780 | -
rxn10226_c0: isoheptadecanoyl-CDPdiacylglycerol-serine O-phosphatidyltransferase | L-Serine + CDP-1,2-diisoheptadecanoylglycerol → CMP + 2 H+ + Diisoheptadecanoylphosphatidylserine | cytosol | 2.7.8.8 | pssA | -
rxn10232_c0: isoheptadecanoyl-phosphatidylserine decarboxylase | 2 H+ + Diisoheptadecanoylphosphatidylserine ⇌ CO2 + Diisoheptadecanoylphosphatidylethanolamine | cytosol | 4.1.1.65 | asd | -
rxn10259_c0: isoheptadecanoyl-CDPdiacylglycerol:sn-glycerol-3-phosphate 3-phosphatidyltransferase | Glycerol-3-phosphate + CDP-1,2-diisoheptadecanoylglycerol ⇌ CMP + Diisoheptadecanoylphosphatidylglycerophosphate | cytosol | 2.7.8.5 | pgsA | -
rxn10265_c0: isoheptadecanoyl-Phosphatidylglycerophosphate phosphohydrolase | H2O + Diisoheptadecanoylphosphatidylglycerophosphate → Phosphate + H+ + Diisoheptadecanoylphosphatidylglycerol | cytosol | 3.1.3.27 | CV_RS11700 | -
rxn05383_c0: 3-methylbutanoyl-CoA:[acyl-carrier-protein] transferase | Isovaleryl-CoA + ACP ⇌ CoA + H+ + isovaleryl-ACP | cytosol | 2.3.1.0 | fabD | -
rxn05384_c0: 3-methylbutanoyl-ACP:malonyl-[acyl-carrier-protein] C-acyltransferase (decarboxylating) | Malonyl-acyl-carrierprotein- + isovaleryl-ACP → CO2 + ACP + 5-methyl-3-oxo-hexanoyl-ACP | cytosol | 2.3.1.0 | CV_RS19560 and CV_RS07535 and CV_RS19565 and CV_RS03945 and CV_RS05370 and fabF and CV_RS16850 | -
rxn05385_c0: 5-methyl-3-oxo-hexanoyl-ACP:NADP+ oxidoreductase | NADPH + H+ + 5-methyl-3-oxo-hexanoyl-ACP ⇌ NADP + 5-methyl-3-hydroxy-hexanoyl-ACP | cytosol | 1.1.1.0 | fabG and fabG and fabG and fabG and CV_RS05150 | -
rxn05386_c0: 5-methyl-3-hydroxy-hexanoyl-ACP hydro-lyase | 5-methyl-3-hydroxy-hexanoyl-ACP → H2O + 5-methyl-trans-hex-2-enoyl-ACP | cytosol | 4.2.1.0 | - | -
rxn05439_c0: 5-methyl-trans-hex-2-enoyl-ACP:NAD+ oxidoreductase (A-specific) | NADH + H+ + 5-methyl-trans-hex-2-enoyl-ACP → NAD + 5-methyl-hexanoyl-ACP | cytosol | 1.3.1.0 | fabI and fabI | -
rxn05388_c0: 5-methyl-hexanoyl-ACP:malonyl-[acyl-carrier-protein] C-acyltransferase (decarboxylating) | Malonyl-acyl-carrierprotein- + 5-methyl-hexanoyl-ACP → CO2 + ACP + 7-methyl-3-oxo-octanoyl-ACP | cytosol | 2.3.1.0 | CV_RS19560 and CV_RS07535 and CV_RS03945 and CV_RS19565 and CV_RS05370 and fabF and CV_RS16850 | -
rxn05389_c0: 7-methyl-3-oxo-octanoyl-ACP:NADP+ oxidoreductase | NADPH + H+ + 7-methyl-3-oxo-octanoyl-ACP ⇌ NADP + 7-methyl-3-hydroxy-octanoyl-ACP | cytosol | 1.1.1.0 | fabG and fabG and fabG and fabG and CV_RS05150 | -
rxn05390_c0: 7-methyl-3-hydroxy-octanoyl-ACP hydro-lyase | 7-methyl-3-hydroxy-octanoyl-ACP → H2O + 7-methyl-trans-oct-2-enoyl-ACP | cytosol | 4.2.1.0 | - | -
rxn05440_c0: 7-methyl-trans-oct-2-enoyl-ACP:NAD+ oxidoreductase (A-specific) | NADH + H+ + 7-methyl-trans-oct-2-enoyl-ACP → NAD + 7-methyl-octanoyl-ACP | cytosol | 1.3.1.0 | fabI and fabI | -
rxn05392_c0: 7-methyl-octanoyl-ACP:malonyl-[acyl-carrier-protein] C-acyltransferase (decarboxylating) | Malonyl-acyl-carrierprotein- + 7-methyl-octanoyl-ACP → CO2 + ACP + 9-methyl-3-oxo-decanoyl-ACP | cytosol | 2.3.1.0 | CV_RS19560 and CV_RS07535 and CV_RS19565 and CV_RS03945 and CV_RS05370 and fabF and CV_RS16850 | -
rxn05393_c0: 9-methyl-3-oxo-decanoyl-ACP:NADP+ oxidoreductase | NADPH + H+ + 9-methyl-3-oxo-decanoyl-ACP ⇌ NADP + 9-methyl-3-hydroxy-decanoyl-ACP | cytosol | 1.1.1.0 | fabG and fabG and fabG and fabG and CV_RS05150 | -
rxn05394_c0: 9-methyl-3-hydroxy-decanoyl-ACP hydro-lyase | 9-methyl-3-hydroxy-decanoyl-ACP → H2O + 9-methyl-trans-dec-2-enoyl-ACP | cytosol | 4.2.1.0 | - | -
rxn05441_c0: 9-methyl-trans-dec-2-enoyl-ACP:NAD+ oxidoreductase (A-specific) | NADH + H+ + 9-methyl-trans-dec-2-enoyl-ACP → NAD + 9-methyl-decanoyl-ACP | cytosol | 1.3.1.0 | fabI and fabI | -
rxn05396_c0: 9-methyl-decanoyl-ACP:malonyl-[acyl-carrier-protein] C-acyltransferase (decarboxylating) | Malonyl-acyl-carrierprotein- + 9-methyl-decanoyl-ACP → CO2 + ACP + 11-methyl-3-oxo-dodecanoyl-ACP | cytosol | 2.3.1.0 | CV_RS19560 and CV_RS07535 and CV_RS03945 and CV_RS19565 and CV_RS05370 and fabF and CV_RS16850 | -
rxn05397_c0: 11-methyl-3-oxo-dodecanoyl-ACP:NADP+ oxidoreductase | NADPH + H+ + 11-methyl-3-oxo-dodecanoyl-ACP ⇌ NADP + 11-methyl-3-hydroxy-dodecanoyl-ACP | cytosol | 1.1.1.0 | fabG and fabG and fabG and fabG and CV_RS05150 | -
rxn05398_c0: 11-methyl-3-hydroxy-dodecanoyl-ACP hydro-lyase | 11-methyl-3-hydroxy-dodecanoyl-ACP → H2O + 11-methyl-trans-dodec-2-enoyl-ACP | cytosol | 4.2.1.0 | - | -
rxn05442_c0: 11-methyl-trans-dodec-2-enoyl-ACP:NAD+ oxidoreductase (A-specific) | NADH + H+ + 11-methyl-trans-dodec-2-enoyl-ACP → NAD + 11-methyl-dodecanoyl-ACP | cytosol | 1.3.1.0 | fabI and fabI | -
rxn05400_c0: 11-methyl-dodecanoyl-ACP:malonyl-[acyl-carrier-protein] C-acyltransferase (decarboxylating) | Malonyl-acyl-carrierprotein- + 11-methyl-dodecanoyl-ACP → CO2 + ACP + 13-methyl-3-oxo-tetra-decanoyl-ACP | cytosol | 2.3.1.0 | CV_RS19560 and CV_RS07535 and CV_RS19565 and CV_RS03945 and CV_RS05370 and fabF and CV_RS16850 | -
rxn05401_c0: 13-methyl-3-oxo-tetra-decanoyl-ACP:NADP+ oxidoreductase | NADPH + H+ + 13-methyl-3-oxo-tetra-decanoyl-ACP ⇌ NADP + 13-methyl-3-hydroxy-tetra-decanoyl-ACP | cytosol | 1.1.1.0 | fabG and fabG and fabG and fabG and CV_RS05150 | -
rxn05402_c0: 13-methyl-3-hydroxy-tetra-decanoyl-ACP hydro-lyase | 13-methyl-3-hydroxy-tetra-decanoyl-ACP → H2O + 13-methyl-trans-tetra-dec-2-enoyl-ACP | cytosol | 4.2.1.0 | - | -
rxn05443_c0: 13-methyl-trans-tetra-dec-2-enoyl-ACP:NAD+ oxidoreductase (A-specific) | NADH + H+ + 13-methyl-trans-tetra-dec-2-enoyl-ACP → NAD + 13-methyl-tetra-decanoyl-ACP | cytosol | 1.3.1.0 | fabI and fabI | -
rxn05404_c0: 13-methyl-tetra-decanoyl-ACP:malonyl-[acyl-carrier-protein] C-acyltransferase (decarboxylating) | Malonyl-acyl-carrierprotein- + 13-methyl-tetra-decanoyl-ACP → CO2 + ACP + 15-methyl-3-oxo-hexa-decanoyl-ACP | cytosol | 2.3.1.0 | CV_RS19560 and CV_RS07535 and CV_RS03945 and CV_RS19565 and CV_RS05370 and fabF and CV_RS16850 | -
rxn05405_c0: 15-methyl-3-oxo-hexa-decanoyl-ACP:NADP+ oxidoreductase | NADPH + H+ + 15-methyl-3-oxo-hexa-decanoyl-ACP ⇌ NADP + 15-methyl-3-hydroxy-hexa-decanoyl-ACP | cytosol | 1.1.1.0 | fabG and fabG and fabG and fabG and CV_RS05150 | -
rxn05406_c0: 15-methyl-3-hydroxy-hexa-decanoyl-ACP hydro-lyase | 15-methyl-3-hydroxy-hexa-decanoyl-ACP → H2O + 15-methyl-trans-hexa-dec-2-enoyl-ACP | cytosol | 4.2.1.0 | - | -
rxn05444_c0: 15-methyl-trans-hexa-dec-2-enoyl-ACP:NAD+ oxidoreductase (A-specific) | NADH + H+ + 15-methyl-trans-hexa-dec-2-enoyl-ACP → NAD + 15-methyl-hexa-decanoyl-ACP | cytosol | 1.3.1.0 | fabI and fabI | -
rxn05410_c0: 4-methyl-3-oxo-pentanoyl-ACP:NADP+ oxidoreductase | NADPH + H+ + 4-methyl-3-oxo-pentanoyl-ACP ⇌ NADP + 4-methyl-3-hydroxy-pentanoyl-ACP | cytosol | 1.1.1.0 | fabG and fabG and fabG and fabG and CV_RS05150 | -
rxn05360_c0: 4-methyl-3-oxo-hexanoyl-ACP:NADP+ oxidoreductase | NADPH + H+ + 4-methyl-3-oxo-hexanoyl-ACP ⇌ NADP + 4-methyl-3-hydroxy-hexanoyl-ACP | cytosol | 1.1.1.0 | fabG and fabG and fabG and fabG and CV_RS05150 | -
rxn05361_c0: 4-methyl-3-hydroxy-hexanoyl-ACP hydro-lyase | 4-methyl-3-hydroxy-hexanoyl-ACP → H2O + 4-methyl-trans-hex-2-enoyl-ACP | cytosol | 4.2.1.0 | - | -
rxn05433_c0: 4-methyl-trans-hex-2-enoyl-ACP:NAD+ oxidoreductase (A-specific) | NADH + H+ + 4-methyl-trans-hex-2-enoyl-ACP → NAD + 4-methyl-hexanoyl-ACP | cytosol | 1.3.1.0 | fabI and fabI | -
rxn05363_c0: 4-methyl-hexanoyl-ACP:malonyl-[acyl-carrier-protein] C-acyltransferase (decarboxylating) | Malonyl-acyl-carrierprotein- + 4-methyl-hexanoyl-ACP → CO2 + ACP + 6-methyl-3-oxo-octanoyl-ACP | cytosol | 2.3.1.0 | CV_RS19560 and CV_RS07535 and CV_RS03945 and CV_RS19565 and CV_RS05370 and fabF and CV_RS16850 | -